One subsystem of MegaModel for ASV00071;seqs=462564;samples=479 from 1 members (ModelSEED/MicrobiomeNotebooks), a genome-scale metabolic model of Coprococcus comes ATCC 27758: 10 reactions and 17 genes.
The model file names no subsystems; reactions are grouped by the subsystem or pathway that their identifiers have in BiGG, VMH, KEGG or MetaCyc, so a group may be only a fragment of its pathway.

1. aldehyde dehydrogenase (aminoacetaldehyde, nad[c]), EC 1.2.1.3
   Aminoacetaldehyde + Water + Nicotinamide adenine dinucleotide <-> Glycine + 2 proton + Nicotinamide adenine dinucleotide - reduced  (cytosol)
   Genes: 470146.3.peg.3018

2. acetate kinase, EC 2.7.2.1
   Acetate + ATP <-> Acetyl phosphate + ADP  (cytosol)
   Genes: 470146.3.peg.1687

3. phosphotransacetylase, EC 2.3.1.8
   Acetyl-CoA + hydrogenphosphate <-> Acetyl phosphate + Coenzyme A  (cytosol)
   Genes: 470146.3.peg.22

4. alcohol dehydrogenase (ethanol), EC 1.1.1.1, 1.1.1.71
   Ethanol + Nicotinamide adenine dinucleotide <-> Acetaldehyde + proton + Nicotinamide adenine dinucleotide - reduced  (cytosol)
   Genes: 470146.3.peg.428 or 470146.3.peg.513

5. D-Lactate Dehydrogenase, EC 1.1.1.28
   D-lactate + Nicotinamide adenine dinucleotide <-> proton + Nicotinamide adenine dinucleotide - reduced + Pyruvate  (cytosol)

6. pyruvate formate lyase, EC 2.3.1.54
   Coenzyme A + Pyruvate -> Acetyl-CoA + Formate  (cytosol)
   Genes: (470146.3.peg.1568 and 470146.3.peg.1569) or (470146.3.peg.2730 and 470146.3.peg.2731)

7. Acetyl-CoA:carbon-dioxide ligase (ADP-forming), EC 6.4.1.2
   Carboxybiotin-carboxyl-carrier protein + Acetyl-CoA -> Holocarboxylase (biotin covalent bound to Lys residue of apoC) + Malonyl-CoA  (cytosol)
   Genes: (470146.3.peg.1949 and 470146.3.peg.325) or 470146.3.peg.325

8. Pyruvate-flavodoxin oxidoreductase (EC 1.2.7.-), EC 1.2.7.1
   Acetyl-CoA + Carbon dioxide + Reduced ferredoxin <-> Coenzyme A + Oxidized ferredoxin + proton + Pyruvate  (cytosol)
   Genes: 470146.3.peg.1633

9. L-Lactate dehydrogenase, irreversible
   2 Ferricytochrome c + L-lactate -> 2 Ferrocytochrome C + 2 proton + Pyruvate  (cytosol)
   Genes: 470146.3.peg.2274 or 470146.3.peg.632

10. Oxaloacetate Decarboxylase, EC 1.1.1.38, 1.1.1.40, 4.1.1.-, 4.1.1.3
   proton + Oxaloacetate -> Carbon dioxide + Pyruvate  (cytosol)
   Genes: 470146.3.peg.321 and 470146.3.peg.322 and 470146.3.peg.323

Genes: 470146.3.peg.3018, 470146.3.peg.1949, 470146.3.peg.325, 470146.3.peg.1687, 470146.3.peg.428, 470146.3.peg.513, 470146.3.peg.2274, 470146.3.peg.632, 470146.3.peg.321, 470146.3.peg.322, 470146.3.peg.323, 470146.3.peg.1568, 470146.3.peg.1569, 470146.3.peg.2730, 470146.3.peg.2731, 470146.3.peg.1633, 470146.3.peg.22

Subsystem: Pyruvate metabolism